ModelinRefCondition_aicar_c (bgoli/cbmpy-dev): Sulfolipid Biosynthesis
Organism: an organism or community that the file does not name
10 reactions.
The model file names no subsystems; reactions are grouped by the subsystem or pathway that their identifiers have in BiGG, VMH, KEGG or MetaCyc, so a group may be only a fragment of its pathway.

1. UDP-6-sulfo-6-deoxyglucose sulfohydrolase, EC 3.13.1.1
   H+ + UDPglucose + Sulfite => H2O + UDP-6-sulfoquinovose  (cytosol)

2. sulfoquinovosyltransferase  (n-C18_2)
   H2O + 1,2-Diacyl-sn-glycerol (dioctadec-9-12-dienoyl, n-C18_2) + UDP-6-sulfoquinovose => H+ + UDP + Sulfoquinovosyldiacylglycerol (n-C18_2)  (cytosol)

3. sulfoquinovosyltransferase  (n-C18_0)
   H2O + 1,2-Diacyl-sn-glycerol (dioctadecanoyl, n-C18_0) + UDP-6-sulfoquinovose => H+ + UDP + Sulfoquinovosyldiacylglycerol (n-C18_0)  (cytosol)

4. sulfoquinovosyltransferase  (n-C18_1)
   H2O + 1,2-Diacyl-sn-glycerol (dioctadec-9-enoyl, n-C18_1) + UDP-6-sulfoquinovose => H+ + UDP + Sulfoquinovosyldiacylglycerol (n-C18_1)  (cytosol)

5. sulfoquinovosyltransferase  (n-C18_4)
   H2O + 1,2-Diacyl-sn-glycerol (dioctadec-6-9-12-15-tetraenoyl, n-C18_4) + UDP-6-sulfoquinovose => H+ + UDP + Sulfoquinovosyldiacylglycerol (n-C18_4)  (cytosol)

6. sulfoquinovosyltransferase  (n-C18_3)
   H2O + 1,2-Diacyl-sn-glycerol (dioctadec-9-12-15-trienoyl, n-C18_3) + UDP-6-sulfoquinovose => H+ + UDP + Sulfoquinovosyldiacylglycerol (n-C18_3)  (cytosol)

7. sulfoquinovosyltransferase  (n-C16_1)
   H2O + 1,2-Diacyl-sn-glycerol (dihexadec-9-enoyl, n-C16_1) + UDP-6-sulfoquinovose => H+ + UDP + Sulfoquinovosyldiacylglycerol (n-C16_1)  (cytosol)

8. sulfoquinovosyltransferase  (n-C16_0)
   H2O + 1,2-Diacyl-sn-glycerol (dihexadecanoyl, n-C16_0) + UDP-6-sulfoquinovose => H+ + UDP + Sulfoquinovosyldiacylglycerol (n-C16_0)  (cytosol)

9. sulfoquinovosyltransferase  (n-C18_1)
   H2O + 1,2-Diacyl-sn-glycerol (dioctadec-11-enoyl, n-C18_1) + UDP-6-sulfoquinovose => H+ + UDP + Sulfoquinovosyldiacylglycerol (n-C18_1)  (cytosol)

10. sulfoquinovosyltransferase  (n-C18_3)
   H2O + 1,2-Diacyl-sn-glycerol (dioctadec-6-9-12-trienoyl, n-C18_3) + UDP-6-sulfoquinovose => H+ + UDP + Sulfoquinovosyldiacylglycerol (n-C18_3)  (cytosol)